One subsystem of blankName (saracardoso/Metabolic_Models), a genome-scale metabolic model of Homo sapiens: 75 reactions and 53 genes.

reaction | equation | compartment | EC | gene rule | PMID
MAR02472 | H+ + linolenoyl-CoA + NADPH + O2 => (6Z,9Z,12Z,15Z)-octadecatetraenoyl-CoA + 2 H2O + NADP+ | cytosol | 1.14.19.- | FADS2 or FADS1 or FADS3 | - Closed in the default model.
MAR02475 | (6Z,9Z,12Z,15Z)-octadecatetraenoyl-CoA + H+ + malonyl-CoA => 3-keto-eicosa-8,11,14,17-all-cis-tetraenoyl-CoA + CO2 + CoA | cytosol | 2.3.1.199 | ELOVL5 or ELOVL1 or ELOVL4 or ELOVL3 or ELOVL7 or ELOVL6 or ELOVL2 | 10970790, 10970790
MAR02478 | 3-keto-eicosa-8,11,14,17-all-cis-tetraenoyl-CoA + H+ + NADPH => 3(S)-hydroxy-all-cis-8,11,14,17-eicosatetraenoyl-CoA + NADP+ | cytosol | 1.1.1.330 | HSD17B12 | 10970790, 10970790
MAR02480 | 3(S)-hydroxy-all-cis-8,11,14,17-eicosatetraenoyl-CoA => eicosa-(2E,8Z,11Z,14Z,17Z)-pentaenoyl-CoA + H2O | cytosol | 4.2.1.134 | HACD3 or HIGD2A or HACD1 or HACD4 or HACD2 | 10970790, 10970790
MAR02482 | eicosa-(2E,8Z,11Z,14Z,17Z)-pentaenoyl-CoA + H+ + NADPH => (8Z,11Z,14Z,17Z)-eicosatetraenoyl-CoA + NADP+ | cytosol | 1.3.1.93 | TECR or TECRL | 10970790, 10970790
MAR02484 | (8Z,11Z,14Z,17Z)-eicosatetraenoyl-CoA + H+ + NADPH + O2 => (5Z,8Z,11Z,14Z,17Z)-eicosapentaenoyl-CoA + 2 H2O + NADP+ | cytosol | 1.14.19.- | FADS2 or FADS1 or FADS3 | - Closed in the default model.
MAR02486 | (5Z,8Z,11Z,14Z,17Z)-eicosapentaenoyl-CoA + H+ + malonyl-CoA => 3-oxo-docosa-7,10,13,16,19-all-cis-pentaenoyl-CoA + CO2 + CoA | cytosol | 2.3.1.199 | ELOVL5 or ELOVL1 or ELOVL4 or ELOVL3 or ELOVL7 or ELOVL6 or ELOVL2 | 10970790, 10970790
MAR02489 | 3-oxo-docosa-7,10,13,16,19-all-cis-pentaenoyl-CoA + H+ + NADPH => 3(S)-hydroxy-docosa-7,10,13,16,19-all-cis-pentaenoyl-CoA + NADP+ | cytosol | 1.1.1.330 | HSD17B12 | 10970790, 10970790
MAR02491 | 3(S)-hydroxy-docosa-7,10,13,16,19-all-cis-pentaenoyl-CoA => 2-trans-7,10,13,16,19-all-cis-docosahexaenoyl-CoA + H2O | cytosol | 4.2.1.134 | HACD3 or HIGD2A or HACD1 or HACD4 or HACD2 | 10970790, 10970790
MAR02493 | 2-trans-7,10,13,16,19-all-cis-docosahexaenoyl-CoA + H+ + NADPH => (7Z,10Z,13Z,16Z,19Z)-docosapentaenoyl-CoA + NADP+ | cytosol | 1.3.1.93 | TECR or TECRL | 10970790, 10970790
MAR02495 | (7Z,10Z,13Z,16Z,19Z)-docosapentaenoyl-CoA + H+ + NADPH + O2 => (4Z,7Z,10Z,13Z,16Z,19Z)-docosahexaenoyl-CoA + 2 H2O + NADP+ | cytosol | - | - | - Closed in the default model.
MAR02497 | (7Z,10Z,13Z,16Z,19Z)-docosapentaenoyl-CoA + H+ + malonyl-CoA => 3-oxo-tetracosa-9,12,15,18,21-all-cis-pentaenoyl-CoA + CO2 + CoA | cytosol | 2.3.1.199 | ELOVL5 or ELOVL1 or ELOVL4 or ELOVL3 or ELOVL7 or ELOVL6 or ELOVL2 | 10970790, 10970790
MAR02499 | 3-oxo-tetracosa-9,12,15,18,21-all-cis-pentaenoyl-CoA + H+ + NADPH => 3(S)-hydroxy-tetracosa-9,12,15,18,21-all-cis-pentaenoyl-CoA + NADP+ | cytosol | 1.1.1.330 | HSD17B12 | 10970790, 10970790
MAR02501 | 3(S)-hydroxy-tetracosa-9,12,15,18,21-all-cis-pentaenoyl-CoA => 2-trans-9,12,15,18,21-all-cis-tetracosahexaenoyl-CoA + H2O | cytosol | 4.2.1.134 | HACD3 or HIGD2A or HACD1 or HACD4 or HACD2 | 10970790, 10970790
MAR02503 | 2-trans-9,12,15,18,21-all-cis-tetracosahexaenoyl-CoA + H+ + NADPH => (9Z,12Z,15Z,18Z,21Z)-tetracosapentaenoyl-CoA + NADP+ | cytosol | 1.3.1.93 | TECR or TECRL | 10970790, 10970790
MAR02505 | (9Z,12Z,15Z,18Z,21Z)-tetracosapentaenoyl-CoA + H+ + NADH + O2 => (6Z,9Z,12Z,15Z,18Z,21Z)-tetracosahexaenoyl-CoA + 2 H2O + NAD+ | cytosol | 1.14.19.3 | FADS2 or FADS1 or FADS3 | -
MAR02515 | (8Z,11Z,14Z,17Z)-eicosatetraenoyl-CoA + H+ + malonyl-CoA => 3-oxo-docosa-10,13,16,19-all-cis-tetraenoyl-CoA + CO2 + CoA | cytosol | 2.3.1.199 | ELOVL5 or ELOVL1 or ELOVL4 or ELOVL3 or ELOVL7 or ELOVL6 or ELOVL2 | 10970790, 10970790
MAR02516 | 3-oxo-docosa-10,13,16,19-all-cis-tetraenoyl-CoA + H+ + NADPH => 3(S)-hydroxy-docosa-10,13,16,19-all-cis-tetraenoyl-CoA + NADP+ | cytosol | 1.1.1.330 | HSD17B12 | 10970790, 10970790
MAR02518 | 3(S)-hydroxy-docosa-10,13,16,19-all-cis-tetraenoyl-CoA => H2O + trans,cis,cis,cis,cis-2,10,13,16,19-docosapentaenoyl-CoA | cytosol | 4.2.1.134 | HACD3 or HIGD2A or HACD1 or HACD4 or HACD2 | 10970790, 10970790
MAR02520 | H+ + NADPH + trans,cis,cis,cis,cis-2,10,13,16,19-docosapentaenoyl-CoA => 10,13,16,19-docosatetraenoyl-CoA + NADP+ | cytosol | 1.3.1.93 | TECR or TECRL | 10970790, 10970790
MAR02522 | 10,13,16,19-docosatetraenoyl-CoA + H+ + malonyl-CoA => 3-oxo-tetracosa-12,15,18,21-all-cis-tetraenoyl-CoA + CO2 + CoA | cytosol | 2.3.1.199 | ELOVL5 or ELOVL1 or ELOVL4 or ELOVL3 or ELOVL7 or ELOVL6 or ELOVL2 | 10970790, 10970790
MAR02524 | 3-oxo-tetracosa-12,15,18,21-all-cis-tetraenoyl-CoA + H+ + NADPH => 3(S)-hydroxy-tetracosa-12,15,18,21-all-cis-tetraenoyl-CoA + NADP+ | cytosol | 1.1.1.330 | HSD17B12 | 10970790, 10970790
MAR02526 | 3(S)-hydroxy-tetracosa-12,15,18,21-all-cis-tetraenoyl-CoA => H2O + trans,cis,cis,cis,cis-2,12,15,18,21-tetracosapentaenoyl-CoA | cytosol | 4.2.1.134 | HACD3 or HIGD2A or HACD1 or HACD4 or HACD2 | 10970790, 10970790
MAR02528 | H+ + NADPH + trans,cis,cis,cis,cis-2,12,15,18,21-tetracosapentaenoyl-CoA => 12,15,18,21-tetracosatetraenoyl-CoA + NADP+ | cytosol | 1.3.1.93 | TECR or TECRL | 10970790, 10970790
MAR02510 | (6Z,9Z,12Z,15Z,18Z,21Z)-tetracosahexaenoyl-CoA + O2 => delta2-THA-CoA + H2O2 | peroxisome | 1.3.3.6 | ACOX3 or ACOX1 | 11734209, 11734209
MAR02511 | delta2-THA-CoA + H2O => 3-hydroxy-THA-CoA | peroxisome | 4.2.1.17 | HADHA and EHHADH and ECI1 and ECI2 | 11734209, 11734209
MAR02512 | 3-hydroxy-THA-CoA + NAD+ => 3-keto-THA-CoA + H+ + NADH | peroxisome | 1.1.1.35, 1.1.1.211 | ACAA1 and EHHADH and HSD17B4 | 11734209, 11734209
MAR02513 | 3-keto-THA-CoA + CoA => (4Z,7Z,10Z,13Z,16Z,19Z)-docosahexaenoyl-CoA + acetyl-CoA | peroxisome | 2.3.1.16 | ACAA1 and MYO5B | 11734209, 11734209
MAR02530 | H+ + linolenoyl-CoA + malonyl-CoA => 3-oxoeicosa-cis,cis,cis-11,14,17-trienoyl-CoA + CO2 + CoA | cytosol | 2.3.1.199 | ELOVL5 or ELOVL1 or ELOVL4 or ELOVL3 or ELOVL7 or ELOVL6 or ELOVL2 | 10970790, 10970790
MAR02533 | 3-oxoeicosa-cis,cis,cis-11,14,17-trienoyl-CoA + H+ + NADPH => (3S)-hydroxy-eicosa-cis,cis,cis-11,14,17-trienoyl-CoA + NADP+ | cytosol | 1.1.1.330 | HSD17B12 | 10970790, 10970790
MAR02535 | (3S)-hydroxy-eicosa-cis,cis,cis-11,14,17-trienoyl-CoA => H2O + trans,cis,cis,cis-2,11,14,17-eicosatetraenoyl-CoA | cytosol | 4.2.1.134 | HACD3 or HIGD2A or HACD1 or HACD4 or HACD2 | 10970790, 10970790
MAR02537 | H+ + NADPH + trans,cis,cis,cis-2,11,14,17-eicosatetraenoyl-CoA => (11Z,14Z,17Z)-eicosatrienoyl-CoA + NADP+ | cytosol | 1.3.1.93 | TECR or TECRL | 10970790, 10970790
MAR02540 | (11Z,14Z,17Z)-eicosatrienoyl-CoA + H+ + malonyl-CoA => 3-oxo-docosa-13,16,19-all-cis-trienoyl-CoA + CO2 + CoA | cytosol | 2.3.1.199 | ELOVL5 or ELOVL1 or ELOVL4 or ELOVL3 or ELOVL7 or ELOVL6 or ELOVL2 | 10970790, 10970790
MAR02541 | 3-oxo-docosa-13,16,19-all-cis-trienoyl-CoA + H+ + NADPH => 3(S)-hydroxy-docosa-13,16,19-all-cis-trienoyl-CoA + NADP+ | cytosol | 1.1.1.330 | HSD17B12 | 10970790, 10970790
MAR02542 | 3(S)-hydroxy-docosa-13,16,19-all-cis-trienoyl-CoA => H2O + trans,cis,cis,cis-2,13,16,19-docosatetraenoyl-CoA | cytosol | 4.2.1.134 | HACD3 or HIGD2A or HACD1 or HACD4 or HACD2 | 10970790, 10970790
MAR02543 | H+ + NADPH + trans,cis,cis,cis-2,13,16,19-docosatetraenoyl-CoA => 13,16,19-docosatrienoyl-CoA + NADP+ | cytosol | 1.3.1.93 | TECR or TECRL | 10970790, 10970790
MAR02544 | EPA + O2 => 5(S)-HpEPE | cytosol | 1.13.11.34 | ALOX5 | 10617998
MAR02545 | 5(S)-HEPE + H2O <=> 5(S)-HpEPE + 2 H+ | cytosol | - | - | 6330066
MAR02549 | 5(S)-HpEPE <=> H2O + leukotriene A5 | cytosol | - | - | 8847485
MAR02550 | H2O + leukotriene A5 => 5,12-dihydroxy-(6E)-LTB5 | cytosol | - | - | 8847485
MAR02551 | H2O + leukotriene A5 <=> leukotriene B5 | cytosol | 3.3.2.6 | LTA4H | 6330066, 6096400
MAR02553 | H+ + leukotriene B5 + NADPH + O2 => 20-hydroxy-LTB5 + H2O + NADP+ | cytosol | 1.14.13.30 | CYP4F11 or CYP4F22 or CYP4F2 or CYP4F8 or CYP4F3 | 8847485
MAR02552 | GSH + leukotriene A5 <=> leukotriene C5 | cytosol | 4.4.1.20 | LTC4S | 6096400, 6330066
MAR02556 | H2O + leukotriene C5 <=> glutamate + leukotriene D5 | cytosol | 2.3.2.2 | GGT5 or GGT1 or GGTLC2 or GGT7 or GGT2P or GGT6 or GGTLC3 | 6096400, 6330066
MAR02546 | 5(S)-HEPE + NADP+ <=> 5-oxo-EPE + H+ + NADPH | cytosol | 1.1.1.184 | DHRS4 or CBR1 or CBR3 | 8847485
MAR02548 | 5(S)-HEPE + NADP+ <=> 5-oxo-EPE + H+ + NADPH | peroxisome | 1.1.1.184 | DHRS4 or CBR1 or CBR3 | 8847485
MAR02555 | H+ + leukotriene B5 + NADPH + O2 => 20-hydroxy-LTB5 + H2O + NADP+ | endoplasmic reticulum | 1.14.13.30 | CYP4F11 or CYP4F22 or CYP4F2 or CYP4F8 or CYP4F3 | 8847485
MAR02557 | EPA + O2 => 15(R)-HpEPE | cytosol | 1.14.99.1 | PTGS2 or PTGS1 | 11034610
MAR02558 | 15(R)-HpEPE => 15(S)-HpEPE | cytosol | - | - | -
MAR02559 | 15(S)-HEPE + H2O <=> 15(S)-HpEPE + 2 H+ | cytosol | - | - | 11034610
MAR02560 | 15(R)-HEPE + H2O <=> 15(R)-HpEPE + 2 H+ | cytosol | - | - | -
MAR02561 | 15(R)-HEPE + O2 => 5(S),6(S)-epoxy-15(R)-HEPE + H2O | cytosol | 1.13.11.34 | ALOX5 | -
MAR02562 | 5(S),6(S)-epoxy-15(R)-HEPE + H2O => 15-epi-lipoxin B5 | cytosol | 3.3.2.9, 3.3.2.10 | EPHX2 or EPHX1 | 11034610
MAR02563 | 5(S),6(S)-epoxy-15(R)-HEPE + H2O => 15-epi-lipoxin A5 | cytosol | 3.3.2.9, 3.3.2.10 | EPHX2 or EPHX1 | 11034610
MAR02565 | EPA + O2 => 5(S)-HpEPE | nucleus | 1.13.11.34 | ALOX5 | 10617998
MAR02566 | EPA + O2 => 15(R)-HpEPE | nucleus | 1.14.99.1 | PTGS2 or PTGS1 | 11034610
MAR02567 | 15(R)-HEPE + H2O <=> 15(R)-HpEPE + 2 H+ | nucleus | - | - | -
MAR02568 | 15(R)-HEPE + O2 => 5(S),6(S)-epoxy-15(R)-HEPE + H2O | nucleus | 1.13.11.34 | ALOX5 | 11034610
MAR02570 | EPA + O2 => 15(R)-HpEPE | endoplasmic reticulum | 1.14.99.1 | PTGS2 or PTGS1 | 11034610
MAR02571 | 15(R)-HEPE + H2O <=> 15(R)-HpEPE + 2 H+ | endoplasmic reticulum | - | - | -
MAR02572 | 15(R)-HEPE + O2 => 5(S),6(S)-epoxy-15(R)-HEPE + H2O | endoplasmic reticulum | 1.13.11.34 | ALOX5 | 11034610
MAR02573 | 5(S),6(S)-epoxy-15(R)-HEPE + H2O => 15-epi-lipoxin A5 | endoplasmic reticulum | 3.3.2.9, 3.3.2.10 | EPHX2 or EPHX1 | 11034610
MAR02574 | 5(S),6(S)-epoxy-15(R)-HEPE + H2O => 15-epi-lipoxin B5 | endoplasmic reticulum | 3.3.2.9, 3.3.2.10 | EPHX2 or EPHX1 | 11034610
MAR02576 | EPA + O2 => 15(R)-HpEPE | peroxisome | 1.14.99.1 | PTGS2 or PTGS1 | 11034610
MAR02577 | 15(R)-HEPE + H2O <=> 15(R)-HpEPE + 2 H+ | peroxisome | - | - | -
MAR02578 | 15(R)-HEPE + O2 => 5(S),6(S)-epoxy-15(R)-HEPE + H2O | peroxisome | 1.13.11.34 | ALOX5 | -
MAR02579 | 5(S),6(S)-epoxy-15(R)-HEPE + H2O => 15-epi-lipoxin A5 | peroxisome | 3.3.2.9, 3.3.2.10 | EPHX2 or EPHX1 | 11034610
MAR02580 | 5(S),6(S)-epoxy-15(R)-HEPE + H2O => 15-epi-lipoxin B5 | peroxisome | 3.3.2.9, 3.3.2.10 | EPHX2 or EPHX1 | 11034610
MAR02581 | EPA + H+ + NADPH + 2 O2 => H2O + NADP+ + PGH3 | cytosol | 1.14.99.1 | PTGS2 or PTGS1 or TBCB | -
MAR02583 | PGH3 <=> prostaglandin E3 | cytosol | 5.3.99.3 | PTGES3 or PTGES2 or PTGES | 12234478
MAR02582 | EPA + H+ + NADPH + 2 O2 => H2O + NADP+ + PGH3 | nucleus | 1.14.99.1 | PTGS2 or PTGS1 or TBCB | - Closed in the default model.
MAR02584 | PGH3 => prostaglandin E3 | nucleus | 5.3.99.3 | PTGES3 or PTGES2 or PTGES | 12234478 Closed in the default model.
MAR02586 | (18R)-HEPE + O2 => 5,6-epoxy,(18R)-HEPE + H2O | cytosol | 1.13.11.34 | ALOX5 | -
MAR02587 | 5,12,18R-TriHEPE <=> 5,6-epoxy,(18R)-HEPE + H2O | cytosol | - | - | 11034610
MAR02588 | (18R)-hydroxy-(5Z,8Z,11Z,14Z,16E)-eicosapentaenoic acid + O2 <=> 5,6-epoxy,(18R)-HEPE + H2O | cytosol | 1.13.11.34 | ALOX5 | 11034610

Subsystem: Omega-3 fatty acid metabolism